AGORA 1.03 Bacteroides vulgatus ATCC 8482: Peptide metabolism
Organism: Bacteroides vulgatus ATCC 8482
18 reactions and 6 genes.

- L-alanyl-L-aspartate + H2O <=> L-alanine + L-aspartate(1-) in the cytosol. Hydrolysis of L-alanyl-L-aspartate, encoded by (435590.12.peg.2527 or 435590.12.peg.2059) or 435590.12.peg.198 or 435590.12.peg.1362 or 435590.12.peg.198 or (435590.12.peg.839 or 435590.12.peg.3490).
- L-alanyl-L-glutamine + H2O <=> L-alanine + L-glutamine in the cytosol. Hydrolysis of L-alanyl-L-glutamine, encoded by (435590.12.peg.2527 or 435590.12.peg.2059) or 435590.12.peg.198 or 435590.12.peg.1362 or 435590.12.peg.198 or (435590.12.peg.839 or 435590.12.peg.3490).
- L-alanyl-L-glutamate + H2O <=> L-alanine + L-glutamate(1-) in the cytosol. Hydrolysis of L-alanyl-L-glutamate, encoded by (435590.12.peg.2527 or 435590.12.peg.2059) or 435590.12.peg.198 or 435590.12.peg.1362 or 435590.12.peg.198 or (435590.12.peg.839 or 435590.12.peg.3490).
- L-alanylglycine + H2O <=> L-alanine + Glycine in the cytosol. Hydrolysis of L-alanylglycine, encoded by (435590.12.peg.2527 or 435590.12.peg.2059) or 435590.12.peg.198 or 435590.12.peg.1362 or 435590.12.peg.198 or (435590.12.peg.839 or 435590.12.peg.3490).
- L-alanyl-L-histidine + H2O <=> L-alanine + L-histidine in the cytosol. Hydrolysis of L-alanyl-L-histidine, encoded by (435590.12.peg.2527 or 435590.12.peg.2059) or 435590.12.peg.198 or 435590.12.peg.1362 or 435590.12.peg.198 or (435590.12.peg.839 or 435590.12.peg.3490).
- L-alanyl-L-leucine + H2O <=> L-alanine + L-leucine in the cytosol. Hydrolysis of L-alanyl-L-leucine, encoded by (435590.12.peg.2527 or 435590.12.peg.2059) or 435590.12.peg.198 or 435590.12.peg.1362 or 435590.12.peg.198 or (435590.12.peg.839 or 435590.12.peg.3490).
- L-alanyl-L-threonine + H2O <=> L-alanine + L-threonine in the cytosol. Hydrolysis of L-alanyl-L-threonine, encoded by (435590.12.peg.2527 or 435590.12.peg.2059) or 435590.12.peg.198 or 435590.12.peg.1362 or 435590.12.peg.198 or (435590.12.peg.839 or 435590.12.peg.3490).
- H2O + L-methionyl-L-alanine <=> L-alanine + L-methionine in the cytosol. Hydrolysis of L-methionyl-L-alanine, encoded by (435590.12.peg.839 or 435590.12.peg.3490) or (435590.12.peg.2527 or 435590.12.peg.2059) or 435590.12.peg.1362 or 435590.12.peg.198 or 435590.12.peg.198.
- Glycyl-L-methionine + H2O <=> Glycine + L-methionine in the cytosol. Hydrolysis of Glycyl-L-methionine, encoded by (435590.12.peg.2527 or 435590.12.peg.2059) or 435590.12.peg.198 or 435590.12.peg.1362 or 435590.12.peg.198 or (435590.12.peg.839 or 435590.12.peg.3490).
- Glycyl-L-asparagine + H2O <=> L-asparagine + Glycine in the cytosol. Hydrolysis of Glycyl-L-asparagine, encoded by (435590.12.peg.2527 or 435590.12.peg.2059) or 435590.12.peg.198 or 435590.12.peg.1362 or 435590.12.peg.198 or (435590.12.peg.839 or 435590.12.peg.3490).
- Glycyl-L-aspartate + H2O <=> L-aspartate(1-) + Glycine in the cytosol. Hydrolysis of Glycyl-L-aspartate, encoded by (435590.12.peg.2527 or 435590.12.peg.2059) or 435590.12.peg.198 or 435590.12.peg.1362 or 435590.12.peg.198 or (435590.12.peg.839 or 435590.12.peg.3490).
- Glycyl-L-glutamine + H2O <=> L-glutamine + Glycine in the cytosol. Hydrolysis of Glycyl-L-glutamine, encoded by (435590.12.peg.2527 or 435590.12.peg.2059) or 435590.12.peg.198 or 435590.12.peg.1362 or 435590.12.peg.198 or (435590.12.peg.839 or 435590.12.peg.3490).
- Glycyl-L-glutamate + H2O <=> L-glutamate(1-) + Glycine in the cytosol. Hydrolysis of Glycyl-L-glutamate, encoded by (435590.12.peg.2527 or 435590.12.peg.2059) or 435590.12.peg.198 or 435590.12.peg.1362 or 435590.12.peg.198 or (435590.12.peg.839 or 435590.12.peg.3490).
- Glycylleucine + H2O <=> Glycine + L-leucine in the cytosol. Hydrolysis of Glycylleucine (EC 3.4.11.2), encoded by (435590.12.peg.2527 or 435590.12.peg.2059) or 435590.12.peg.198 or 435590.12.peg.1362 or 435590.12.peg.198 or (435590.12.peg.839 or 435590.12.peg.3490).
- Glycylphenylalanine + H2O <=> Glycine + L-phenylalanine in the cytosol. Hydrolysis of Glycylphenylalanine (EC 3.4.11.2, 3.4.13), encoded by (435590.12.peg.2527 or 435590.12.peg.2059) or 435590.12.peg.198 or 435590.12.peg.1362 or 435590.12.peg.198 or (435590.12.peg.839 or 435590.12.peg.3490).
- Glycylproline + H2O <=> Glycine + L-proline in the cytosol. Hydrolysis of Prolylglycine (EC 3.4.13.18), encoded by (435590.12.peg.2527 or 435590.12.peg.2059) or 435590.12.peg.198 or 435590.12.peg.1362 or 435590.12.peg.198 or (435590.12.peg.839 or 435590.12.peg.3490).
- Glycyl-L-tyrosine + H2O <=> Glycine + L-tyrosine in the cytosol. Hydrolysis of Glycyl-L-tyrosine, encoded by (435590.12.peg.2527 or 435590.12.peg.2059) or 435590.12.peg.198 or 435590.12.peg.1362 or 435590.12.peg.198 or (435590.12.peg.839 or 435590.12.peg.3490).
- Gly-Cys + H2O => L-cysteine + Glycine in the cytosol. Gly-Cys aminopeptidase, encoded by (435590.12.peg.2527 or 435590.12.peg.2059) or 435590.12.peg.198 or 435590.12.peg.1362 or 435590.12.peg.198 or (435590.12.peg.839 or 435590.12.peg.3490).

Genes: 435590.12.peg.2527, 435590.12.peg.2059, 435590.12.peg.198, 435590.12.peg.1362, 435590.12.peg.839, 435590.12.peg.3490